Arachidonic acid metabolism in Saccharomyces cerevisiae S288C
Subsystem of The Consensus Genome-Scale Metabolic Model of Yeast (hongzhonglu/digital_cell_course), a genome-scale metabolic model of Saccharomyces cerevisiae S288C. It holds 6 reactions and 1 gene.

1. leukotriene A4 hydrolase, EC 3.3.2.6
   H2O + leukotriene A4 ⇌ (5S,6S)-di-HETE  (cytoplasm)
   Genes: LAP2 [YNL045W]
   Evidence: PMID 11601994

2. leukotriene A4 hydrolase, EC 3.3.2.6
   H2O + leukotriene A4 ⇌ (5S,6S)-di-HETE  (nucleus)
   Genes: LAP2 [YNL045W]
   Evidence: PMID 11601994

3. leukotriene A4 hydrolase, EC 3.3.2.6
   H2O + leukotriene A4 ⇌ Delta(6)-trans,Delta(8)-cis-leukotriene B4  (cytoplasm)
   Genes: LAP2 [YNL045W]
   Evidence: PMID 11601994

4. leukotriene A4 hydrolase, EC 3.3.2.6
   H2O + leukotriene A4 ⇌ Delta(6)-trans,Delta(8)-cis-leukotriene B4  (nucleus)
   Genes: LAP2 [YNL045W]
   Evidence: PMID 11601994

5. leukotriene A4 hydrolase, EC 3.3.2.6
   H2O + leukotriene A4 ⇌ leukotriene B4  (cytoplasm)
   Genes: LAP2 [YNL045W]
   Evidence: PMID 11601994

6. leukotriene A4 hydrolase, EC 3.3.2.6
   H2O + leukotriene A4 ⇌ leukotriene B4  (nucleus)
   Genes: LAP2 [YNL045W]
   Evidence: PMID 11601994